Sulfur cycle - Acidovorax sp. 1608163
KEGG pathway acio01320
Organism: Acidovorax sp. 1608163 (Prokaryotes > Bacteria > Betaproteobacteria > Acidovorax)
Derived from the reference map by orthology, which does not show that the pathway is active here.
Only part of this genome's gene assignments is listed here.
Class: Pathway map

[Assimilatory sulfate reduction, sulfate => H2S (module M00176, complete in this genome)]
(1) Sulfate => Adenylyl sulfate. ATP + Sulfate <=> Diphosphate + Adenylyl sulfate (R00529, EC 2.7.7.4). Catalysed by bifunctional enzyme CysN/CysC: cysN (EAG14_17680); sulfate adenylyltransferase subunit 1: EAG14_09690; sulfate adenylyltransferase subunit 2: cysD (EAG14_09695), cysD (EAG14_17675).
(2) Adenylyl sulfate => 3'-Phosphoadenylyl sulfate. ATP + Adenylyl sulfate <=> ADP + 3'-Phosphoadenylyl sulfate (R00509, EC 2.7.1.25). Catalysed by adenylylsulfate kinase: cysC (EAG14_11475); bifunctional enzyme CysN/CysC: cysN.
(3) 3'-Phosphoadenylyl sulfate => Sulfite. Thioredoxin + 3'-Phosphoadenylyl sulfate <=> Thioredoxin disulfide + Sulfite + Adenosine 3',5'-bisphosphate (R02021, EC 1.8.4.8). Catalysed by phosphoadenosine phosphosulfate reductase: EAG14_09700.
(4) Sulfite => Hydrogen sulfide. Hydrogen sulfide + 3 NADP+ + 3 H2O <=> Sulfite + 3 NADPH + 3 H+ (R00858, EC 1.8.1.2). Catalysed by sulfite reductase (NADPH) flavoprotein alpha-component: EAG14_05610; sulfite reductase (NADPH) hemoprotein beta-component: EAG14_09710.

[Further reactions]
* Hydrogen sulfide => L-Cysteine. O-Acetyl-L-serine + Hydrogen sulfide <=> L-Cysteine + Acetate (R00897, EC 2.5.1.47). Catalysed by cysteine synthase: EAG14_05060, cysK (EAG14_18330).

[Modules complete in this genome]
* Cysteine biosynthesis, serine => cysteine (M00021)
* Assimilatory sulfate reduction, sulfate => H2S (M00176)
